Path2Models BMID000000141677: genome-scale metabolic model of Azotobacter vinelandii (strain DJ / ATCC BAA-1303)
Generated automatically from KEGG and MetaCyc with the SuBliMinaL Toolbox for the Path2Models project (PMID 24180668). The file also holds 2115 placeholder transport steps without genes, one for each metabolite, which are not listed.

The model has 2216 reactions, 4163 metabolites and 1988 genes. Metabolites by compartment: intracellular 2065, extracellular 2065, biomass 33.
The model assigns no subsystems; reactions are grouped by the KEGG pathway of their KEGG reaction, so a group may be only a fragment of its pathway. Arrows are two-way because the pipeline did not curate directions.

Subsystems (reactions, genes):
- Reactions with no subsystem: 838, 671
- Purine metabolism: 96, 132
- Arginine and proline metabolism: 60, 93
- Pyrimidine metabolism: 58, 67
- Pyruvate metabolism: 47, 126
- Cysteine and methionine metabolism: 46, 53
- Glycolysis / Gluconeogenesis: 43, 111
- Porphyrin and chlorophyll metabolism: 43, 45
- Fatty acid biosynthesis: 42, 20
- Benzoate degradation: 38, 109
- Glyoxylate and dicarboxylate metabolism: 37, 85
- Fatty acid degradation: 35, 41
- Methane metabolism: 33, 93
- Pentose phosphate pathway: 33, 76
- Phenylalanine, tyrosine and tryptophan biosynthesis: 33, 49
- Amino sugar and nucleotide sugar metabolism: 32, 48
- Carbon fixation pathways in prokaryotes: 31, 104
- Alanine, aspartate and glutamate metabolism: 31, 56
- Phenylalanine metabolism: 31, 59
- Butanoate metabolism: 30, 61
- Glycine, serine and threonine metabolism: 29, 52
- Starch and sucrose metabolism: 29, 43
- Folate biosynthesis: 29, 35
- Valine, leucine and isoleucine degradation: 27, 45
- One carbon pool by folate: 27, 27
- Citrate cycle (TCA cycle): 26, 48
- Tyrosine metabolism: 26, 38
- Aminoacyl-tRNA biosynthesis: 26, 49
- Galactose metabolism: 25, 22
- Fatty acid elongation: 25, 20
- Ubiquinone and other terpenoid-quinone biosynthesis: 25, 30
- Valine, leucine and isoleucine biosynthesis: 24, 29
- Nicotinate and nicotinamide metabolism: 23, 30
- Carbon fixation in photosynthetic organisms: 21, 47
- Propanoate metabolism: 21, 37
- Glutathione metabolism: 21, 34
- Pantothenate and CoA biosynthesis: 21, 36
- Histidine metabolism: 21, 38
- Fructose and mannose metabolism: 20, 29
- Tryptophan metabolism: 20, 32
- Nitrogen metabolism: 20, 49
- Glycerophospholipid metabolism: 20, 38
- Xylene degradation: 19, 39
- Aminobenzoate degradation: 18, 23
- Terpenoid backbone biosynthesis: 18, 34
- Lipopolysaccharide biosynthesis: 18, 26
- Biotin metabolism: 18, 20
- Lysine biosynthesis: 17, 31
- Inositol phosphate metabolism: 16, 27
- Sulfur metabolism: 16, 43
- Glycerolipid metabolism: 15, 25
- Riboflavin metabolism: 15, 23
- Vitamin B6 metabolism: 15, 13
- Lysine degradation: 14, 24
- Peptidoglycan biosynthesis: 14, 19
- Selenocompound metabolism: 13, 15
- Biosynthesis of unsaturated fatty acids: 12, 15
- Chlorocyclohexane and chlorobenzene degradation: 12, 22
- Thiamine metabolism: 12, 17
- beta-Alanine metabolism: 10, 17
- Fluorobenzoate degradation: 10, 6
- alpha-Linolenic acid metabolism: 10, 13
- Dioxin degradation: 9, 36
- Chloroalkane and chloroalkene degradation: 9, 22
- Streptomycin biosynthesis: 9, 22
- Ascorbate and aldarate metabolism: 8, 14
- Taurine and hypotaurine metabolism: 8, 32
- Pentose and glucuronate interconversions: 7, 15
- D-Glutamine and D-glutamate metabolism: 7, 22
- Toluene degradation: 7, 22
- C5-Branched dibasic acid metabolism: 6, 12
- Ethylbenzene degradation: 6, 10
- Sesquiterpenoid and triterpenoid biosynthesis: 6, 4
- Steroid degradation: 6, 4
- Cyanoamino acid metabolism: 5, 12
- Geraniol degradation: 5, 5
- Styrene degradation: 5, 11
- Tropane, piperidine and pyridine alkaloid biosynthesis: 5, 7
- Synthesis and degradation of ketone bodies: 4, 15
- Atrazine degradation: 4, 9
- Glucosinolate biosynthesis: 4, 5
- Polyketide sugar unit biosynthesis: 4, 13
- Nitrotoluene degradation: 4, 8
- Lipoic acid metabolism: 4, 2
- Carotenoid biosynthesis: 4, 2
- Phenylpropanoid biosynthesis: 4, 3
- Biosynthesis of siderophore group nonribosomal peptides: 3, 6
- Isoquinoline alkaloid biosynthesis: 3, 5
- Caprolactam degradation: 3, 8
- Butirosin and neomycin biosynthesis: 3, 8
- Arachidonic acid metabolism: 3, 3
- Sphingolipid metabolism: 3, 3
- Limonene and pinene degradation: 3, 3
- Steroid biosynthesis: 3, 2
- Retinol metabolism: 3, 5
- Polycyclic aromatic hydrocarbon degradation: 2, 8
- D-Alanine metabolism: 2, 4
- Naphthalene degradation: 2, 4
- Linoleic acid metabolism: 2, 2
- Novobiocin biosynthesis: 1, 4
- Benzoxazinoid biosynthesis: 1, 3
- Biosynthesis of vancomycin group antibiotics: 1, 2
- Tetracycline biosynthesis: 1, 4
- Aflatoxin biosynthesis: 1, 4
- Biosynthesis of type II polyketide products: 1, 5
- Zeatin biosynthesis: 1, 1
- Biosynthesis of ansamycins: 1, 3
- Phosphonate and phosphinate metabolism: 1, 2
- Insect hormone biosynthesis: 1, 0
- Drug metabolism - other enzymes: 1, 1

Biomass reaction BIOMASS_REACTION: glycine + L-tyrosine zwitterion + L-aspartate(1-) + L-lysinium(1+) + L-threonine zwitterion + L-isoleucine zwitterion + L-leucine zwitterion + L-valine zwitterion + L-argininium(1+) + L-asparagine zwitterion + glutamate(1-) + L-glutamine zwitterion + L-proline + L-histidine zwitterion + L-alanine zwitterion + L-serine + L-cysteine zwitterion + L-methionine zwitterion + L-phenylalanine + L-tryptophan zwitterion + AMP + GMP(3-) + CMP + UMP(2-) + dAMP + dGMP(2-) + dCMP(2-) + dTMP + glycogen + ATP => ADP + phosphate + biomass